glutathione-mediated detoxification II in an organism or community that the file does not name
Subsystem of gapseq_com (YunliEricHsieh/IMIC), a genome-scale metabolic model of an organism or community that the file does not name. It holds 9 reactions and 10 genes.
The model file names no subsystems; reactions are grouped by the subsystem or pathway that their identifiers have in BiGG, VMH, KEGG or MetaCyc, so a group may be only a fragment of its pathway.

1. glutathione gamma-glutamylaminopeptidase (MNXR100136_c8)
   GSH-c0 + H2O-c0 -> Cys-Gly-c0 + L-Glutamate-c0  (c 8)
   Genes: HLX50_22245

2. L-Cysteine hydrogen-sulfide-lyase (deaminating; pyruvate-forming) (MNXR96994_c8)
   L-Cysteine-c0 + H2O-c0 -> H+-c0 + H2S-c0 + Pyruvate-c0 + NH3-c0  (c 8)
   Genes: HLX50_21830

3. S-Alkyl-L-cysteine alkylthiol-lyase (deaminating) (MNXR147928_c8)
   H+-c0 + H2O-c0 + S-Alkyl-L-cysteine-c0 -> Pyruvate-c0 + NH3-c0 + Alkyl thiol-c0  (c 8)
   Genes: HLX50_12595 or HLX50_12600

4. L-Cystine L-Cysteine-lyase (deaminating) (MNXR96943_c8_r)
   Pyruvate-c0 + NH3-c0 + Thiocysteine-c0 -> L-Cystine-c0 + H2O-c0  (c 8)
   Genes: HLX50_22365

5. L-Cystine L-Cysteine-lyase (deaminating) (MNXR96943_c8)
   L-Cystine-c0 + H2O-c0 -> Pyruvate-c0 + NH3-c0 + Thiocysteine-c0  (c 8)
   Genes: HLX50_20970

6. Cystathionine L-homocysteine-lyase (deaminating) (MNXR151505_c8)
   Cystathionine-c0 + H2O-c0 -> Homocysteine-c0 + Pyruvate-c0 + NH3-c0  (c 8)
   Genes: HLX50_18905

7. Selenocystathionine L-homocysteine-lyase (deaminating) (MNXR104316_c8)
   Selenocystathionine-c0 + H2O-c0 -> Pyruvate-c0 + NH3-c0 + Selenohomocysteine-c0  (c 8)
   Genes: HLX50_07725 and HLX50_09165

8. RS-CH2-CH(NH3+)COO- thiol-lyase (deaminating) (MNXR148215_c8)
   H+-c0 + H2O-c0 + S-Aryl-L-cysteine-c0 -> Pyruvate-c0 + NH3-c0 + RSH-c0  (c 8)
   Genes: HLX50_21825

9. L-cystathionine L-homocysteine-lyase (deaminating; pyruvate-forming) (MNXR96469_c8)
   L-Cystathionine-c0 + H2O-c0 -> Homocysteine-c0 + Pyruvate-c0 + NH3-c0  (c 8)